One subsystem of AGORA2 Lachnoanaerobaculum saburreum DSM 3986, a genome-scale metabolic model of Lachnoanaerobaculum saburreum DSM 3986, version 2.01: 10 reactions and 9 genes.
Reactions are grouped by the subsystem they have in other AGORA2 strains.

reaction | equation | compartment | EC | gene rule | PMID
L-arabinose isomerase | L-arabinose <=> L-Ribulose | cytoplasm | 5.3.1.4 | HMPREF0381_RS13180 | -
glucuronate isomerase (D-glucuronate) | D-glucuronate <=> D-Fructuronate | cytoplasm | 5.3.1.12 | HMPREF0381_RS04280 | -
Mannonate oxidoreductase | D-Mannonate + NAD+ <=> D-Fructuronate + H+ + NADH | cytoplasm | 1.1.1.57 | HMPREF0381_RS08785 | -
glucuronate isomerase (D-galacturonate) | D-Galacturonate <=> D-Tagaturonate | cytoplasm | 5.3.1.12 | HMPREF0381_RS04280 | -
tagaturonate reductase | D-Altronate + NAD+ <=> H+ + NADH + D-Tagaturonate | cytoplasm | 1.1.1.58 | HMPREF0381_RS06140 | -
D-mannonate hydrolyase | D-Mannonate => 2-Dehydro-3-deoxy-D-gluconate + H2O | cytoplasm | 4.2.1.8 | HMPREF0381_RS08780 | -
2-dehydro-3-deoxygluconokinase | 2-Dehydro-3-deoxy-D-gluconate + ATP => 2-Dehydro-3-deoxy-D-gluconate 6-phosphate + ADP + H+ | cytoplasm | 2.7.1.178, 2.7.1.45 | HMPREF0381_RS09385 or HMPREF0381_RS04305 | -
L-ribulose-phosphate 4-epimerase | L-Ribulose 5-phosphate <=> D-xylulose 5-phosphate(2-) | cytoplasm | 5.1.3.4 | HMPREF0381_RS13175 | -
UDPglucoseNAD+ oxidoreductase | H2O + 2 NAD+ + UDPglucose <=> 3 H+ + 2 NADH + UDP-D-glucuronate | cytoplasm | 1.1.1.22 | - | -
xylose isomerase | aldehydo-D-xylose <=> D-xylulose | cytoplasm | 5.3.1.5 | HMPREF0381_RS08015 | -

Subsystem: Pentose and glucuronate interconversions